bin3.mdl (vicru93/Community-scale-metabolic-modelling-in-AD): Amino sugar and nucleotide sugar metabolism
Organism: an organism or community that the file does not name
9 reactions and 13 genes.
The model file names no subsystems; reactions are grouped by the subsystem or pathway that their identifiers have in BiGG, VMH, KEGG or MetaCyc, so a group may be only a fragment of its pathway.

reaction | equation | compartment | EC | gene rule | PMID
N-Acetylneuraminate pyruvate-lyase (N-acetyl-D-mannosamine-forming) | Neu5Ac <=> Pyruvate + N-Acetyl-D-mannosamine | cytosol | 4.2.1.66, 5.1.3.8, 4.1.3.3, 2.7.1.59 | bin3_IDBA_re-assembly_contigs.fa_assembly.RAST.CDS.1115 and bin3_IDBA_re-assembly_contigs.fa_assembly.RAST.CDS.1115_mRNA | -
N-acetyl-D-glucosamine 2-epimerase | N-Acetyl-D-glucosamine <=> N-Acetyl-D-mannosamine | cytosol | 5.1.3.8, 2.7.1.59 | bin3_IDBA_re-assembly_contigs.fa_assembly.RAST.CDS.440_mRNA and bin3_IDBA_re-assembly_contigs.fa_assembly.RAST.CDS.440 | -
N-acetylmuramate 6-phosphate hydro-lyase (N-acetyl-D-glucosamine 6-phosphate forming) | H2O + MurNAc 6-phosphate <=> H+ + D-Lactate + N-Acetyl-D-glucosamine 6-phosphate | cytosol | 4.2.1.126 | bin3_IDBA_re-assembly_contigs.fa_assembly.RAST.CDS.559 and bin3_IDBA_re-assembly_contigs.fa_assembly.RAST.CDS.1098 | -
D-Glucosamine 1-phosphate 1,6-phosphomutase | D-Glucosamine1-phosphate <=> D-Glucosamine phosphate | cytosol | 5.4.2.10 | bin3_IDBA_re-assembly_contigs.fa_assembly.RAST.CDS.536 | -
D-glucosamine-6-phosphate aminohydrolase (ketol isomerizing) | H2O + D-Glucosamine phosphate => NH3 + D-fructose-6-phosphate | cytosol | 3.5.99.6 | bin3_IDBA_re-assembly_contigs.fa_assembly.RAST.CDS.1608_mRNA and bin3_IDBA_re-assembly_contigs.fa_assembly.RAST.CDS.1748 and bin3_IDBA_re-assembly_contigs.fa_assembly.RAST.CDS.1608 and bin3_IDBA_re-assembly_contigs.fa_assembly.RAST.CDS.765 | -
Acetyl-CoA:D-glucosamine-1-phosphate N-acetyltransferase | Acetyl-CoA + D-Glucosamine1-phosphate => N-Acetyl-D-glucosamine1-phosphate + CoA + H+ | cytosol | 2.3.1.157 | - | -
UTP:N-acetyl-alpha-D-glucosamine-1-phosphate uridylyltransferase | UTP + N-Acetyl-D-glucosamine1-phosphate => PPi + UDP-N-acetylglucosamine | cytosol | 2.7.7.23 | - | -
Phosphoenolpyruvate:UDP-N-acetyl-D-glucosamine 1-carboxyvinyl-transferase | UDP-N-acetylglucosamine + Phosphoenolpyruvate => Phosphate + UDP-N-acetylglucosamine enolpyruvate | cytosol | 2.5.1.7 | bin3_IDBA_re-assembly_contigs.fa_assembly.RAST.CDS.856 and bin3_IDBA_re-assembly_contigs.fa_assembly.RAST.CDS.856_mRNA | -
UDP-N-acetylmuramate:NADP+ oxidoreductase | NADPH + H+ + UDP-N-acetylglucosamine enolpyruvate => NADP + UDP-MurNAc | cytosol | 1.1.1.158, 1.3.1.98 | - | -

Genes: bin3_IDBA_re-assembly_contigs.fa_assembly.RAST.CDS.1115, bin3_IDBA_re-assembly_contigs.fa_assembly.RAST.CDS.1115_mRNA, bin3_IDBA_re-assembly_contigs.fa_assembly.RAST.CDS.559, bin3_IDBA_re-assembly_contigs.fa_assembly.RAST.CDS.1098, bin3_IDBA_re-assembly_contigs.fa_assembly.RAST.CDS.1608_mRNA, bin3_IDBA_re-assembly_contigs.fa_assembly.RAST.CDS.1748, bin3_IDBA_re-assembly_contigs.fa_assembly.RAST.CDS.1608, bin3_IDBA_re-assembly_contigs.fa_assembly.RAST.CDS.765, bin3_IDBA_re-assembly_contigs.fa_assembly.RAST.CDS.856, bin3_IDBA_re-assembly_contigs.fa_assembly.RAST.CDS.856_mRNA, bin3_IDBA_re-assembly_contigs.fa_assembly.RAST.CDS.440_mRNA, bin3_IDBA_re-assembly_contigs.fa_assembly.RAST.CDS.440, bin3_IDBA_re-assembly_contigs.fa_assembly.RAST.CDS.536